Path2Models BMID000000141802: Aflatoxin biosynthesis
Organism: Yersinia pestis KIM10+
1 reaction and 4 genes.
The model assigns no subsystems; reactions are grouped by the KEGG pathway of their KEGG reaction, so a group may be only a fragment of its pathway. Arrows are two-way because the pipeline did not curate directions.

1. Acetyl-CoA:carbon-dioxide ligase (ADP-forming) (MNXR358_i), EC 6.4.1.2
   H(+) + malonyl-CoA(5-) + ADP + phosphate ⇌ acetyl-CoA(4-) + ATP + bicarbonate  (intracellular)
   Genes: y0208 or y0209 or y1601 or y3119
   KEGG R00742